One subsystem of AGORA2 Escherichia coli 2747800, a genome-scale metabolic model of Escherichia coli 2747800, version 2.01: 24 reactions and 23 genes.

1. S-Adenosyl-L-methionine:zymosterol C-methyltransferase
   S-Adenosyl-L-methionine + zymosterol <-> S-Adenosyl-L-homocysteine + Fecosterol + H+  (cytosol)
   Genes: EC2747800_RS15780 or WP_000816232.1

2. S-Adenosyl-L-methionine: Cycloartenol Methyltransferase
   S-Adenosyl-L-methionine + Cycloartenol <-> 24-Methylenecycloartanol + S-Adenosyl-L-homocysteine + H+  (cytosol)
   Genes: EC2747800_RS15780 or WP_000816232.1

3. S-Adenosyl-L-methionine:cytochrome-c-L-lysine N6-methyltransferase
   Protein N6,N6-dimethyl-L-lysine + S-Adenosyl-L-methionine <-> Protein N6,N6,N6-trimethyl-L-lysine + S-Adenosyl-L-homocysteine  (cytosol)
   Genes: EC2747800_RS12615

4. S-Adenosyl-L-methionine:calmodulin-L-lysine N6-methyltransferase
   S-Adenosyl-L-methionine + Calmodulin L-lysine <-> S-Adenosyl-L-homocysteine + Calmodulin N6-methyl-L-lysine + H+  (cytosol)
   Genes: EC2747800_RS12615

5. S-adenosyl-L-methionine:16-methoxy-2,3-dihydro-3-hydroxytabersonine N-methyltransferase
   16-Methoxy-2,3-dihydro-3-hydroxytabersonine + S-Adenosyl-L-methionine <-> S-Adenosyl-L-homocysteine + Deacetoxyvindoline + H+  (cytosol)
   Genes: WP_000805455.1 or EC2747800_RS00650

6. S-Adenosyl-L-methionine:5,7,4-trihydroxyflavone 4-O-methyltransferase
   S-Adenosyl-L-methionine + Apigenin <-> Acacetin + S-Adenosyl-L-homocysteine + H+  (cytosol)
   Genes: EC2747800_RS09605 or WP_000098911.1

7. hydroxycinnamoyl-CoA:anthocyanidin 3,5-diglucoside 5-O-glucoside-6-O-hydroxycinnamoyltransferase
   Caffeoyl-CoA + Pelargonidin 3,5-di-beta-D-glucoside <-> CoA + H+ + Pelargonidin 3-glucoside 5-caffeoylglucoside  (cytosol)
   Genes: EC2747800_RS20640

8. hydroxycinnamoyl-CoA:anthocyanidin 3,5-diglucoside 5-O-glucoside-6-O-hydroxycinnamoyltransferase
   Caffeoyl-CoA + Delphinidin 3,5-diglucoside <-> CoA + Delphinidin 3-glucoside 5-caffoyl-glucoside + H+  (cytosol)
   Genes: EC2747800_RS20640

9. hydroxycinnamoyl-CoA:anthocyanidin 3,5-diglucoside 5-O-glucoside-6-O-hydroxycinnamoyltransferase
   4-coumaroyl-CoA(4-) + Pelargonidin 3,5-di-beta-D-glucoside <-> Pelargonidin 3-O-beta-D-glucoside 5-O-(6-coumaroyl-beta-D-glucoside) + CoA  (cytosol)
   Genes: EC2747800_RS20640

10. hydroxycinnamoyl-CoA:anthocyanidin 3,5-diglucoside 5-O-glucoside-6-O-hydroxycinnamoyltransferase
   4-coumaroyl-CoA(4-) + Delphinidin 3,5-diglucoside <-> Delphinidin 3-O-beta-D-glucoside 5-O-(6-coumaroyl-beta-D-glucoside) + CoA  (cytosol)
   Genes: EC2747800_RS20640

11. hydroxycinnamoyl-CoA:anthocyanidin 3,5-diglucoside 5-O-glucoside-6-O-hydroxycinnamoyltransferase
   Caffeoyl-CoA + Cyanin <-> Cyanidin 3-glucoside 5-caffeoylglucoside + CoA + H+  (cytosol)
   Genes: EC2747800_RS20640

12. hydroxycinnamoyl-CoA:anthocyanidin 3,5-diglucoside 5-O-glucoside-6-O-hydroxycinnamoyltransferase
   4-coumaroyl-CoA(4-) + Cyanin <-> Cyanidin 3-O-beta-D-glucoside 5-O-(6-coumaroyl-beta-D-glucoside) + CoA  (cytosol)
   Genes: EC2747800_RS20640

13. Kievitone-hydrate hydro-lyase
   Kievitone hydrate <-> H2O + Kievitone  (cytosol)
   Genes: EC2747800_RS07565

14. 4-Methylumbelliferyl-acetate acylhydrolase
   4-Methylumbelliferyl acetate + H2O <-> Acetate + H+ + Hymecromone  (cytosol)
   Genes: EC2747800_RS02800 or WP_001398717.1

15. Malonyl-CoA:anthranilate N-malonyltransferase
   anthranilate + Malonyl-CoA <-> CoA + N-Malonylanthranilate  (cytosol)
   Genes: WP_001186650.1 or EC2747800_RS00805

16. (R)-mandelate:NAD+ 2-oxidoreductase
   NAD+ + (R)-Mandelate <-> Benzoylformate + H+ + NADH  (cytosol)
   Genes: WP_001289162.1 or WP_000799956.1 or EC2747800_RS19465

17. quercetin:oxygen 2,3-oxidoreductase (decyclizing)
   O2 + Quercetin <-> 2-Protocatechoylphloroglucinolcarboxylate + carbon monoxide  (cytosol)
   Genes: WP_000639802.1

18. (R)-(+)-Citronellal:NAD+ Oxidoreductase
   H2O + NAD+ + (R)-(+)-Citronellal <-> Citronellate + 2 H+ + NADH  (cytosol)
   Genes: WP_000799956.1 or WP_001289162.1 or EC2747800_RS19465

19. (S)-(-)-Citronellal:NAD+ Oxidoreductase
   H2O + NAD+ + (S)-3,7-Dimethyloct-6-enal <-> Citronellate + 2 H+ + NADH  (cytosol)
   Genes: WP_000799956.1 or WP_001289162.1 or EC2747800_RS19465

20. UDPglucose:trans-cinnamate beta-D-glucosyltransferase
   trans-Cinnamate + UDPglucose <-> trans-Cinnamoyl beta-D-glucoside + UDP  (cytosol)
   Genes: WP_001431180.1

21. thiomorpholine-3-carboxylate:NADP+ 5,6-oxidoreductase
   NADP+ + Thiomorpholine 3-carboxylate <-> 3,4-Dehydrothiomorpholine-3-carboxylate + H+ + NADPH  (cytosol)
   Genes: WP_001499635.1 or WP_001028095.1 or EC2747800_RS05640

22. thiomorpholine-3-carboxylate:NAD+ 5,6-oxidoreductase
   NAD+ + Thiomorpholine 3-carboxylate <-> 3,4-Dehydrothiomorpholine-3-carboxylate + H+ + NADH  (cytosol)
   Genes: EC2747800_RS05640 or WP_001028095.1 or WP_001499635.1

23. violaxanthin-neoxanthin isomerase (epoxide-opening)
   Violaxanthin <-> Neoxanthin  (cytosol)
   Genes: EC2747800_RS04120 or EC2747800_RS24535

24. violaxanthin-neoxanthin isomerase (epoxide-opening)
   9-cis-Neoxanthin <-> 9-cis-Violaxanthin  (cytosol)
   Genes: EC2747800_RS04120 or EC2747800_RS24535

Genes: EC2747800_RS15780, WP_000816232.1, EC2747800_RS12615, EC2747800_RS20640, EC2747800_RS07565, EC2747800_RS02800, WP_001398717.1, WP_001186650.1, EC2747800_RS00805, WP_000805455.1, EC2747800_RS00650, WP_001289162.1, WP_000799956.1, EC2747800_RS19465, WP_000639802.1, EC2747800_RS09605, WP_000098911.1, WP_001431180.1, WP_001499635.1, WP_001028095.1, EC2747800_RS05640, EC2747800_RS04120, EC2747800_RS24535

Subsystem: Flavonoid, isoflavonoid, and polyphenol metabolism